Fatty acid activation (cytosolic) in Homo sapiens
Subsystem of blankName (saracardoso/Metabolic_Models), a genome-scale metabolic model of Homo sapiens. It holds 67 reactions and 17 genes.

reaction | equation | compartment | EC | gene rule | PMID
MAR00156 | AMP + butyryl-CoA + PPi <-> ATP + butyrate + CoA | cytosol | 6.2.1.2 | ACSM3 or ACSM2B or ACSM1 or ACSM5 or ACSM2A or ACSM4 | -
MAR00165 | AMP + pentanoyl-CoA + PPi <-> ATP + CoA + valeric acid | cytosol | 6.2.1.2 | ACSM3 or ACSM2B or ACSM1 or ACSM5 or ACSM2A or ACSM4 | -
MAR00168 | AMP + hexanoyl-CoA + PPi <-> ATP + CoA + hexanoic acid | cytosol | 6.2.1.2 | ACSM3 or ACSM2B or ACSM1 or ACSM5 or ACSM2A or ACSM4 | -
MAR00171 | AMP + heptanoyl-CoA + PPi -> ATP + CoA + heptylic acid | cytosol | 6.2.1.2 | ACSM3 or ACSM2B or ACSM1 or ACSM5 or ACSM2A or ACSM4 | - Closed in the default model.
MAR00174 | AMP + octanoyl-CoA + PPi <-> ATP + CoA + octanoic acid | cytosol | 6.2.1.2 | ACSM3 or ACSM2B or ACSM1 or ACSM5 or ACSM2A or ACSM4 | -
MAR00177 | AMP + nonanoyl-CoA + PPi -> ATP + CoA + nonanoic acid | cytosol | 6.2.1.2 | ACSM3 or ACSM2B or ACSM1 or ACSM5 or ACSM2A or ACSM4 | - Closed in the default model.
MAR00180 | AMP + decanoyl-CoA + PPi <-> ATP + CoA + decanoic acid | cytosol | 6.2.1.2 | ACSM3 or ACSM2B or ACSM1 or ACSM5 or ACSM2A or ACSM4 | -
MAR00184 | AMP + PPi + undecanoyl-CoA -> ATP + CoA + undecylic acid | cytosol | 6.2.1.2 | ACSM3 or ACSM2B or ACSM1 or ACSM5 or ACSM2A or ACSM4 | - Closed in the default model.
MAR00188 | AMP + lauroyl-CoA + PPi <-> ATP + CoA + lauric acid | cytosol | 6.2.1.3 | ACSL4 or ACSBG1 or ACSL3 or ACSBG2 or SLC27A2 or ACSL1 or ACSL6 or ACSL5 or MEIKIN | -
MAR00192 | AMP + PPi + tridecanoyl-CoA <-> ATP + CoA + tridecylic acid | cytosol | 6.2.1.3 | ACSL4 or ACSBG1 or ACSL3 or ACSBG2 or SLC27A2 or ACSL1 or ACSL6 or ACSL5 or MEIKIN | -
MAR00196 | AMP + myristoyl-CoA + PPi <-> ATP + CoA + myristic acid | cytosol | 6.2.1.3 | ACSL4 or ACSBG1 or ACSL3 or ACSBG2 or SLC27A2 or ACSL1 or ACSL6 or ACSL5 or MEIKIN | -
MAR00200 | (9E)-tetradecenoic acid + ATP + CoA -> (9E)-tetradecenoyl-CoA + AMP + PPi | cytosol | 6.2.1.3 | ACSL4 or ACSBG1 or ACSL3 or ACSBG2 or SLC27A2 or ACSL1 or ACSL6 or ACSL5 or MEIKIN | - Closed in the default model.
MAR00204 | (7Z)-tetradecenoic acid + ATP + CoA <-> (7Z)-tetradecenoyl-CoA + AMP + PPi | cytosol | 6.2.1.3 | ACSL4 or ACSBG1 or ACSL3 or ACSBG2 or SLC27A2 or ACSL1 or ACSL6 or ACSL5 or MEIKIN | -
MAR00209 | 5-tetradecenoyl-CoA + AMP + PPi -> ATP + CoA + physeteric acid | cytosol | 6.2.1.3 | ACSL4 or ACSBG1 or ACSL3 or ACSBG2 or SLC27A2 or ACSL1 or ACSL6 or ACSL5 or MEIKIN | - Closed in the default model.
MAR00213 | AMP + pentadecanoyl-CoA + PPi <-> ATP + CoA + pentadecylic acid | cytosol | 6.2.1.3 | ACSL4 or ACSBG1 or ACSL3 or ACSBG2 or SLC27A2 or ACSL1 or ACSL6 or ACSL5 or MEIKIN | -
MAR00217 | AMP + palmitoyl-CoA + PPi -> ATP + CoA + palmitate | cytosol | 6.2.1.3 | ACSL4 or ACSBG1 or ACSL3 or ACSBG2 or SLC27A2 or ACSL1 or ACSL6 or ACSL5 or MEIKIN | 8584017, 10548543, 17379924, 17681178, 10548543 Closed in the default model.
MAR00226 | AMP + palmitoleoyl-CoA + PPi -> ATP + CoA + palmitolate | cytosol | 6.2.1.3 | ACSL4 or ACSBG1 or ACSL3 or ACSBG2 or SLC27A2 or ACSL1 or ACSL6 or ACSL5 or MEIKIN | 8584017, 9784915, 10479480 Closed in the default model.
MAR00233 | 7-hexadecenoyl-CoA + AMP + PPi -> 7-palmitoleic acid + ATP + CoA | cytosol | 6.2.1.3 | ACSL4 or ACSBG1 or ACSL3 or ACSBG2 or SLC27A2 or ACSL1 or ACSL6 or ACSL5 or MEIKIN | - Closed in the default model.
MAR00237 | AMP + heptadecanoyl-CoA + PPi <-> ATP + CoA + margaric acid | cytosol | 6.2.1.3 | ACSL4 or ACSBG1 or ACSL3 or ACSBG2 or SLC27A2 or ACSL1 or ACSL6 or ACSL5 or MEIKIN | -
MAR00241 | (10Z)-heptadecenoic acid + ATP + CoA <-> (10Z)-heptadecenoyl-CoA + AMP + PPi | cytosol | 6.2.1.3 | ACSL4 or ACSBG1 or ACSL3 or ACSBG2 or SLC27A2 or ACSL1 or ACSL6 or ACSL5 or MEIKIN | -
MAR00245 | 9-heptadecenoyl-CoA + AMP + PPi <-> 9-heptadecylenic acid + ATP + CoA | cytosol | 6.2.1.3 | ACSL4 or ACSBG1 or ACSL3 or ACSBG2 or SLC27A2 or ACSL1 or ACSL6 or ACSL5 or MEIKIN | -
MAR00249 | AMP + PPi + stearoyl-CoA <-> ATP + CoA + stearate | cytosol | 6.2.1.3 | ACSL4 or ACSBG1 or ACOT2 or ACSL3 or ACSBG2 or SLC27A2 or ACSL1 or ACSL6 or ACOT4 or ACSL5 or MEIKIN | 8584017
MAR00255 | (13Z)-octadecenoic acid + ATP + CoA -> (13Z)-octadecenoyl-CoA + AMP + PPi | cytosol | 6.2.1.3 | ACSL4 or ACSBG1 or ACSL3 or ACSBG2 or SLC27A2 or ACSL1 or ACSL6 or ACSL5 or MEIKIN | - Closed in the default model.
MAR00271 | (13Z)-octadecenoyl-CoA + AMP + PPi -> (7Z)-octadecenoic acid + ATP + CoA | cytosol | 6.2.1.3 | ACSL4 or ACSBG1 or ACSL3 or ACSBG2 or SLC27A2 or ACSL1 or ACSL6 or ACSL5 or MEIKIN | - Closed in the default model.
MAR00259 | AMP + cis-vaccenoyl-CoA + PPi <-> ATP + cis-vaccenic acid + CoA | cytosol | 6.2.1.3 | ACSL4 or ACSBG1 or ACSL3 or ACSBG2 or SLC27A2 or ACSL1 or ACSL6 or ACSL5 or MEIKIN | -
MAR00263 | ATP + CoA + oleate -> AMP + oleoyl-CoA + PPi | cytosol | 6.2.1.3 | ACSL4 or ACSBG1 or ACSL3 or ACSBG2 or SLC27A2 or ACSL1 or ACSL6 or ACSL5 or MEIKIN | 8584017
MAR00267 | (9E)-octadecenoyl-CoA + AMP + PPi <-> ATP + CoA + elaidate | cytosol | 6.2.1.3 | ACSL4 or ACSBG1 or ACSL3 or ACSBG2 or SLC27A2 or ACSL1 or ACSL6 or ACSL5 or MEIKIN | -
MAR00275 | (6Z,9Z)-octadecadienoic acid + ATP + CoA <-> (6Z,9Z)-octadecadienoyl-CoA + AMP + PPi | cytosol | 6.2.1.3 | ACSL4 or ACSBG1 or ACSL3 or ACSBG2 or SLC27A2 or ACSL1 or ACSL6 or ACSL5 or MEIKIN | -
MAR00279 | AMP + nonadecanoyl-CoA + PPi <-> ATP + CoA + nonadecylic acid | cytosol | 6.2.1.3 | ACSL4 or ACSBG1 or ACSL3 or ACSBG2 or SLC27A2 or ACSL1 or ACSL6 or ACSL5 or MEIKIN | -
MAR00283 | AMP + eicosanoyl-CoA + PPi <-> ATP + CoA + eicosanoate | cytosol | 6.2.1.3 | ACSL4 or ACSBG1 or ACSL3 or ACSBG2 or SLC27A2 or ACSL1 or ACSL6 or ACSL5 or MEIKIN | -
MAR00289 | (13Z)-eicosenoic acid + ATP + CoA <-> (13Z)-eicosenoyl-CoA + AMP + PPi | cytosol | 6.2.1.3 | ACSL4 or ACSBG1 or ACSL3 or ACSBG2 or SLC27A2 or ACSL1 or ACSL6 or ACSL5 or MEIKIN | -
MAR00293 | (11Z)-eicosenoyl-CoA + AMP + PPi <-> ATP + cis-gondoic acid + CoA | cytosol | 6.2.1.3 | ACSL4 or ACSBG1 or ACSL3 or ACSBG2 or SLC27A2 or ACSL1 or ACSL6 or ACSL5 or MEIKIN | -
MAR00297 | 9-eicosenoic acid + ATP + CoA <-> 9-eicosenoyl-CoA + AMP + PPi | cytosol | 6.2.1.3 | ACSL4 or ACSBG1 or ACSL3 or ACSBG2 or SLC27A2 or ACSL1 or ACSL6 or ACSL5 or MEIKIN | -
MAR00301 | (8Z,11Z)-eicosadienoyl-CoA + AMP + PPi <-> 8,11-eicosadienoic acid + ATP + CoA | cytosol | 6.2.1.3 | ACSL4 or ACSBG1 or ACSL3 or ACSBG2 or SLC27A2 or ACSL1 or ACSL6 or ACSL5 or MEIKIN | -
MAR00305 | (5Z,8Z,11Z)-eicosatrienoyl-CoA + AMP + PPi <-> ATP + CoA + mead acid | cytosol | 6.2.1.3 | ACSL4 or ACSBG1 or ACSL3 or ACSBG2 or SLC27A2 or ACSL1 or ACSL6 or ACSL5 or MEIKIN | -
MAR00309 | AMP + heneicosanoyl-CoA + PPi <-> ATP + CoA + henicosanoic acid | cytosol | 6.2.1.3 | ACSL4 or ACSBG1 or ACSL3 or ACSBG2 or SLC27A2 or ACSL1 or ACSL6 or ACSL5 or MEIKIN | -
MAR00313 | AMP + docosanoyl-CoA + PPi <-> ATP + behenic acid + CoA | cytosol | 6.2.1.3 | ACSL4 or ACSBG1 or ACSL3 or ACSBG2 or SLC27A2 or ACSL1 or ACSL6 or ACSL5 or MEIKIN | -
MAR00319 | (13Z)-docosenoyl-CoA + AMP + PPi <-> ATP + cis-erucic acid + CoA | cytosol | 6.2.1.3 | ACSL4 or ACSBG1 or ACSL3 or ACSBG2 or SLC27A2 or ACSL1 or ACSL6 or ACSL5 or MEIKIN | -
MAR00323 | (11Z)-docosenoyl-CoA + AMP + PPi <-> ATP + cis-cetoleic acid + CoA | cytosol | 6.2.1.3 | ACSL4 or ACSBG1 or ACSL3 or ACSBG2 or SLC27A2 or ACSL1 or ACSL6 or ACSL5 or MEIKIN | -
MAR00327 | AMP + PPi + tricosanoyl-CoA <-> ATP + CoA + tricosanoic acid | cytosol | 6.2.1.3 | ACSL4 or ACSBG1 or ACSL3 or ACSBG2 or SLC27A2 or ACSL1 or ACSL6 or ACSL5 or MEIKIN | -
MAR00331 | AMP + PPi + tetracosanoyl-CoA <-> ATP + CoA + lignocerate | cytosol | 6.2.1.3 | ACSL4 or ACSBG1 or ACSL3 or ACSBG2 or SLC27A2 or ACSL1 or ACSL6 or ACSL5 or MEIKIN | -
MAR00337 | (15Z)-tetracosenoyl-CoA + AMP + PPi <-> ATP + CoA + nervonic acid | cytosol | 6.2.1.3 | ACSL4 or ACSBG1 or ACSL3 or ACSBG2 or SLC27A2 or ACSL1 or ACSL6 or ACSL5 or MEIKIN | -
MAR00341 | AMP + hexacosanoyl-CoA + PPi <-> ATP + cerotic acid + CoA | cytosol | 6.2.1.3 | ACSL4 or ACSBG1 or ACSL3 or ACSBG2 or SLC27A2 or ACSL1 or ACSL6 or ACSL5 or MEIKIN | -
MAR00345 | AMP + hexacosenoyl-CoA + PPi <-> ATP + CoA + ximenic acid | cytosol | 6.2.1.3 | ACSL4 or ACSBG1 or ACSL3 or ACSBG2 or SLC27A2 or ACSL1 or ACSL6 or ACSL5 or MEIKIN | -
MAR00349 | AMP + linolenoyl-CoA + PPi <-> ATP + CoA + linolenate | cytosol | 6.2.1.3 | ACSL4 or ACSBG1 or ACSL3 or ACSBG2 or SLC27A2 or ACSL1 or ACSL6 or ACSL5 or MEIKIN | -
MAR00353 | (6Z,9Z,12Z,15Z)-octadecatetraenoyl-CoA + AMP + PPi <-> ATP + CoA + stearidonic acid | cytosol | 6.2.1.3 | ACSL4 or ACSBG1 or ACSL3 or ACSBG2 or SLC27A2 or ACSL1 or ACSL6 or ACSL5 or MEIKIN | -
MAR00357 | (8Z,11Z,14Z,17Z)-eicosatetraenoyl-CoA + AMP + PPi <-> ATP + CoA + omega-3-arachidonic acid | cytosol | 6.2.1.3 | ACSL4 or ACSBG1 or ACSL3 or ACSBG2 or SLC27A2 or ACSL1 or ACSL6 or ACSL5 or MEIKIN | -
MAR00361 | (5Z,8Z,11Z,14Z,17Z)-eicosapentaenoyl-CoA + AMP + PPi -> ATP + CoA + EPA | cytosol | 6.2.1.3 | ACSL4 or ACSBG1 or ACSL3 or ACSBG2 or SLC27A2 or ACSL1 or ACSL6 or ACSL5 or MEIKIN | 10479480, 9784915, 10479480, 9784915 Closed in the default model.
MAR00365 | (7Z,10Z,13Z,16Z,19Z)-docosapentaenoyl-CoA + AMP + PPi <-> ATP + CoA + DPA | cytosol | 6.2.1.3 | ACSL4 or ACSBG1 or ACSL3 or ACSBG2 or SLC27A2 or ACSL1 or ACSL6 or ACSL5 or MEIKIN | -
MAR00369 | (9Z,12Z,15Z,18Z,21Z)-TPA + ATP + CoA <-> (9Z,12Z,15Z,18Z,21Z)-tetracosapentaenoyl-CoA + AMP + PPi | cytosol | 6.2.1.3 | ACSL4 or ACSBG1 or ACSL3 or ACSBG2 or SLC27A2 or ACSL1 or ACSL6 or ACSL5 or MEIKIN | -
MAR00373 | (6Z,9Z,12Z,15Z,18Z,21Z)-THA + ATP + CoA <-> (6Z,9Z,12Z,15Z,18Z,21Z)-tetracosahexaenoyl-CoA + AMP + PPi | cytosol | 6.2.1.3 | ACSL4 or ACSBG1 or ACSL3 or ACSBG2 or SLC27A2 or ACSL1 or ACSL6 or ACSL5 or MEIKIN | 9784915, 9784915
MAR00377 | (4Z,7Z,10Z,13Z,16Z,19Z)-docosahexaenoyl-CoA + AMP + PPi <-> ATP + CoA + DHA | cytosol | 6.2.1.3 | ACSL4 or ACSBG1 or ACSL3 or ACSBG2 or SLC27A2 or ACSL1 or ACSL6 or ACSL5 or MEIKIN | -
MAR00381 | (11Z,14Z,17Z)-eicosatrienoic acid + ATP + CoA <-> (11Z,14Z,17Z)-eicosatrienoyl-CoA + AMP + PPi | cytosol | 6.2.1.3 | ACSL4 or ACSBG1 or ACSL3 or ACSBG2 or SLC27A2 or ACSL1 or ACSL6 or ACSL5 or MEIKIN | -
MAR00385 | 13,16,19-docosatrienoic acid + ATP + CoA <-> 13,16,19-docosatrienoyl-CoA + AMP + PPi | cytosol | 6.2.1.3 | ACSL4 or ACSBG1 or ACSL3 or ACSBG2 or SLC27A2 or ACSL1 or ACSL6 or ACSL5 or MEIKIN | -
MAR00389 | 10,13,16,19-docosatetraenoic acid + ATP + CoA <-> 10,13,16,19-docosatetraenoyl-CoA + AMP + PPi | cytosol | 6.2.1.3 | ACSL4 or ACSBG1 or ACSL3 or ACSBG2 or SLC27A2 or ACSL1 or ACSL6 or ACSL5 or MEIKIN | -
MAR00393 | 12,15,18,21-tetracosatetraenoic acid + ATP + CoA <-> 12,15,18,21-tetracosatetraenoyl-CoA + AMP + PPi | cytosol | 6.2.1.3 | ACSL4 or ACSBG1 or ACSL3 or ACSBG2 or SLC27A2 or ACSL1 or ACSL6 or ACSL5 or MEIKIN | -
MAR00397 | AMP + linoleoyl-CoA + PPi <-> ATP + CoA + linoleate | cytosol | 6.2.1.3 | ACSL4 or ACSBG1 or ACSL3 or ACSBG2 or SLC27A2 or ACSL1 or ACSL6 or ACSL5 or MEIKIN | 8584017
MAR00401 | AMP + gamma-linolenoyl-CoA + PPi <-> ATP + CoA + gamma-linolenate | cytosol | 6.2.1.3 | ACSL4 or ACSBG1 or ACSL3 or ACSBG2 or SLC27A2 or ACSL1 or ACSL6 or ACSL5 or MEIKIN | 8584017
MAR00405 | AMP + dihomo-gamma-linolenoyl-CoA + PPi <-> ATP + CoA + dihomo-gamma-linolenate | cytosol | 6.2.1.3 | ACSL4 or ACSBG1 or ACSL3 or ACSBG2 or SLC27A2 or ACSL1 or ACSL6 or ACSL5 or MEIKIN | -
MAR00409 | AMP + arachidonyl-CoA + PPi -> arachidonate + ATP + CoA | cytosol | 6.2.1.3 | ACSL4 or ACSBG1 or ACSL3 or ACSBG2 or SLC27A2 or ACSL1 or ACSL6 or ACSL5 or MEIKIN | 8584017, 12525535, 11889465 Closed in the default model.
MAR00413 | (7Z,10Z,13Z,16Z)-docosatetraenoyl-CoA + AMP + PPi <-> adrenic acid + ATP + CoA | cytosol | 6.2.1.3 | ACSL4 or ACSBG1 or ACSL3 or ACSBG2 or SLC27A2 or ACSL1 or ACSL6 or ACSL5 or MEIKIN | -
MAR00417 | (9Z,12Z,15Z,18Z)-TTA + ATP + CoA <-> (9Z,12Z,15Z,18Z)-tetracosatetraenoyl-CoA + AMP + PPi | cytosol | 6.2.1.3 | ACSL4 or ACSBG1 or ACSL3 or ACSBG2 or SLC27A2 or ACSL1 or ACSL6 or ACSL5 or MEIKIN | -
MAR00421 | (6Z,9Z,12Z,15Z,18Z)-TPA + ATP + CoA <-> (6Z,9Z,12Z,15Z,18Z)-tetracosapentaenoyl-CoA + AMP + PPi | cytosol | 6.2.1.3 | ACSL4 or ACSBG1 or ACSL3 or ACSBG2 or SLC27A2 or ACSL1 or ACSL6 or ACSL5 or MEIKIN | 10479480, 9784915, 10479480, 9784915
MAR00425 | (4Z,7Z,10Z,13Z,16Z)-DPA + ATP + CoA <-> (4Z,7Z,10Z,13Z,16Z)-docosapentaenoyl-CoA + AMP + PPi | cytosol | 6.2.1.3 | ACSL4 or ACSBG1 or ACSL3 or ACSBG2 or SLC27A2 or ACSL1 or ACSL6 or ACSL5 or MEIKIN | -
MAR00429 | (11Z,14Z)-eicosadienoic acid + ATP + CoA <-> (11Z,14Z)-eicosadienoyl-CoA + AMP + PPi | cytosol | 6.2.1.3 | ACSL4 or ACSBG1 or ACSL3 or ACSBG2 or SLC27A2 or ACSL1 or ACSL6 or ACSL5 or MEIKIN | -
MAR00433 | (13Z,16Z)-docosadienoic acid + ATP + CoA <-> (13Z,16Z)-docosadienoyl-CoA + AMP + PPi | cytosol | 6.2.1.3 | ACSL4 or ACSBG1 or ACSL3 or ACSBG2 or SLC27A2 or ACSL1 or ACSL6 or ACSL5 or MEIKIN | -
MAR00437 | 10,13,16-docosatrienoyl-CoA + AMP + PPi <-> 10,13,16-docosatriynoic acid + ATP + CoA | cytosol | 6.2.1.3 | ACSL4 or ACSBG1 or ACSL3 or ACSBG2 or SLC27A2 or ACSL1 or ACSL6 or ACSL5 or MEIKIN | -

Genes: ACSM3, ACSM2B, ACSM1, ACSM5, ACSM2A, ACSM4, ACSL4, ACSBG1, ACSL3, ACSBG2, SLC27A2, ACSL1, ACSL6, ACSL5, MEIKIN, ACOT2, ACOT4